Model Exported from COBRA Toolbox (emilpaulitz/PCM): MetaCyc:2-carboxy-1,4-naphthoquinol biosynthesis
Organism: an organism or community that the file does not name
7 reactions and 4 genes.

- 2 H+, proton + Chorismate <=> Isochorismate in the chloroplast. chorismate hydroxymutase (EC 5.4.4.2), encoded by At1g18870 or At1g74710.
- alpha-Ketoglutarate, 2-Oxoglutarate + 2 H+, proton + Isochorismate => CO2, carbon dioxide + 2-Succinyl-5-enolpyruvyl-6-hydroxy-3-cyclohexene-1-carboxylate in the chloroplast. 2-succinyl-5-enolpyruvyl-6-hydroxy-3-cyclohexene-1-carboxylate synthase (EC 2.2.1.9), encoded by At1g68890/At1g68900. Imported from aragem model, gpr from Uniprot
- 2-Succinyl-5-enolpyruvyl-6-hydroxy-3-cyclohexene-1-carboxylate => Pyruvate + H+, proton + (1R,6R)-6-Hydroxy-2-succinylcyclohexa-2,4-diene-1-carboxylate in the chloroplast. 2-succinyl-6-hydroxy-2,4-cyclohexadiene-1-carboxylate synthase (EC 4.2.99.20), encoded by At1g68890/At1g68900. Imported from aragem model, gpr from Uniprot
- Adenosine 5-triphosphate + CoA + 3 H+, proton + 2-Succinylbenzoate => Diphosphate, Pyrophosphate + Adenosine 5-monophosphate + 2-Succinylbenzoyl-CoA in the chloroplast. O-succinylbenzoate:CoA ligase (AMP-forming) (EC 6.2.1.26), encoded by At1g30520. Imported from aragem model, gpr from Uniprot
- 2-Succinylbenzoyl-CoA => H2O, water + 1,4-Dihydroxy-2-naphthoyl-CoA in the chloroplast. 4-(2-carboxyphenyl)-4-oxobutanoyl-CoA dehydratase (cyclizing) (EC 4.1.3.36), no gene assigned. Evidence and GPR from Uniprot or BRENDA
- H2O, water + 1,4-Dihydroxy-2-naphthoyl-CoA <=> CoA + 4 H+, proton + 1,4-Dihydroxy-2-naphthoate in the chloroplast. 1,4-dihydroxy-2-naphthoyl-CoA hydrolase (EC 3.1.2.28), no gene assigned.
- (1R,6R)-6-Hydroxy-2-succinylcyclohexa-2,4-diene-1-carboxylate => H2O, water + 2-Succinylbenzoate in the chloroplast. (1R,6R)-6-hydroxy-2-succinylcyclohexa-2,4-diene-1-carboxylate hydrolyase (2-succinylbenzoate-forming) (EC 4.2.1.113), encoded by At1g68890/At1g68900. Imported from aragem model, gpr from Uniprot

Genes: At1g18870, At1g74710, At1g68890/At1g68900, At1g30520